alpha-Linolenic acid metabolism in Leptospira interrogans serovar Copenhageni
Subsystem of 44275.5 (emmamglass/PATHGENN), a genome-scale metabolic model of Leptospira interrogans serovar Copenhageni. It holds 3 reactions and 2 genes.
The model file names no subsystems; reactions are grouped by the subsystem or pathway that their identifiers have in BiGG, VMH, KEGG or MetaCyc, so a group may be only a fragment of its pathway.
The model names genes by KEGG entries, such as lic:LIC_13279. These are probably homologs, not this organism's own genes.

1. rxn07689 (rxn07689_c), EC 2.3.1.16
   (+)-7-Isojasmonic acid CoA + Acetyl-CoA ⇌ 3-Oxo-OPC4-CoA + CoA  (cytosol)
   Genes: lic:LIC_13279 or lil:LA_2689

2. rxn07681 (rxn07681_c), EC 2.3.1.16
   OPC6-CoA + Acetyl-CoA ⇌ 3-Oxo-OPC8-CoA + CoA  (cytosol)
   Genes: lic:LIC_13279 or lil:LA_2689

3. rxn07685 (rxn07685_c), EC 2.3.1.16
   OPC4-CoA + Acetyl-CoA ⇌ 3-Oxo-OPC6-CoA + CoA  (cytosol)
   Genes: lic:LIC_13279 or lil:LA_2689